One subsystem of Stanieria-Cyanosphaera (paromita98/RECONSTRUCTION-OF-GENOME-SCALE-METABOLIC-MODEL), a genome-scale metabolic model of Stanieria cyanosphaera: 7 reactions and 1 gene.

1. L-Cysteine hydrogen-sulfide-lyase (deaminating; pyruvate-forming), EC 4.4.1.1, 4.4.1.28
   H2O + L-Cysteine → H+ + Pyruvate + NH3 + H2S  (cytosol)
   Genes: NC_019748_1_4295754_4296686

2. L-Cystine L-Cysteine-lyase (deaminating), EC 4.4.1.13, 4.4.1.6, 4.4.1.8
   H2O + L-Cystine ⇌ Pyruvate + NH3 + Thiocysteine  (cytosol)

3. Cystathionine L-homocysteine-lyase (deaminating), EC 4.4.1.13, 4.4.1.6, 4.4.1.8
   H2O + Cystathionine → Pyruvate + NH3 + Homocysteine  (cytosol)

4. Selenocystathionine L-homocysteine-lyase (deaminating), EC 4.4.1.13, 4.4.1.6, 4.4.1.8
   H2O + Selenocystathionine → Pyruvate + NH3 + Selenohomocysteine  (cytosol)

5. S-Alkyl-L-cysteine alkylthiol-lyase (deaminating), EC 4.4.1.13, 4.4.1.6, 4.4.1.8
   H2O + H+ + S-Alkyl-L-cysteine → Pyruvate + NH3 + Alkyl thiol  (cytosol)

6. RS-CH2-CH(NH3+)COO- thiol-lyase (deaminating), EC 4.4.1.13, 4.4.1.6, 4.4.1.8
   H2O + H+ + S-Aryl-L-cysteine → Pyruvate + NH3 + RSH  (cytosol)

7. L-cystathionine L-homocysteine-lyase (deaminating; pyruvate-forming), EC 4.4.1.13, 4.4.1.6, 4.4.1.8
   H2O + (2R)-2-azaniumyl-4-{[(2R)-2-azaniumyl-2-carboxylatoethyl]sulfanyl}butanoate → Pyruvate + NH3 + Homocysteine  (cytosol)

Subsystem: glucosinolate biosynthesis from pentahomomethionine